GCA_040096145.1 (dienerlab/2026_strain_course): L-arginine degradation II (AST pathway)
Organism: an organism or community that the file does not name
5 reactions and 8 genes.

1. succinyl-CoA:L-arginine N2-succinyltransferase (rxn00601_c0), EC 2.3.1.109
   Succinyl-CoA + L-Arginine → H+ + CoA + N2-Succinyl-L-arginine  (cytosol)
   Genes: JBBMFH010000004_1_205

2. N2-succinyl-L-arginine iminohydrolase (decarboxylating) (rxn02927_c0), EC 3.5.3.23
   2 H2O + 2 H+ + N2-Succinyl-L-arginine → CO2 + 2 NH3 + N2-Succinyl-L-ornithine  (cytosol)
   Genes: JBBMFH010000004_1_203

3. N2-succinyl-L-ornithine:2-oxoglutarate 5-aminotransferase (rxn02944_c0), EC 2.6.1.81
   2-Oxoglutarate + N2-Succinyl-L-ornithine ⇌ L-Glutamate + N-Succinyl-L-glutamate 5-semialdehyde  (cytosol)
   Genes: JBBMFH010000004_1_206 or JBBMFH010000014_1_86 or JBBMFH010000028_1_36 or JBBMFH010000031_1_27

4. N-succinyl-L-glutamate amidohydrolase (rxn00291_c0), EC 3.5.1.96
   H2O + N-Succinyl-L-glutamate ⇌ L-Glutamate + Succinate  (cytosol)
   Genes: JBBMFH010000004_1_202

5. N-succinyl-L-glutamate 5-semialdehyde:NAD+ oxidoreductase (rxn03422_c0), EC 1.2.1.71
   H2O + NAD + N-Succinyl-L-glutamate 5-semialdehyde ⇌ 2 H+ + NADH + N-Succinyl-L-glutamate  (cytosol)
   Genes: JBBMFH010000004_1_204